Pathway: Chloroalkane and chloroalkene degradation - Bacillus anthracis A0248
KEGG pathway bai00625
Organism: Bacillus anthracis A0248 (Prokaryotes > Bacteria > Bacilli > Bacillus)
Projected from a reference pathway through KEGG orthologs, so not all of it need apply to this organism.
Class: Metabolism > Xenobiotics biodegradation and metabolism

Reactions
Chloroacetaldehyde => Chloroacetic acid. Chloroacetaldehyde + NAD+ + H2O <=> Chloroacetic acid + NADH + H+ (R05286, EC 1.2.1.3). Catalysed by aldehyde dehydrogenase (NAD+): BAA_1364, BAA_2893, dhaS (BAA_3638).
Chloroacetic acid => Glycolate. Chloroacetic acid + H2O <=> Glycolate + Hydrochloric acid (R05287, EC 3.8.1.2). Catalysed by 2-haloacid dehalogenase: BAA_3426, BAA_5686.
trans-3-Chloro-2-propene-1-ol => trans-3-Chloroallyl aldehyde. trans-3-Chloro-2-propene-1-ol + NAD+ <=> trans-3-Chloroallyl aldehyde + NADH + H+ (R05233, EC 1.1.1.1). Catalysed by S-(hydroxymethyl)glutathione dehydrogenase / alcohol dehydrogenase: BAA_3180; acetaldehyde dehydrogenase / alcohol dehydrogenase: BAA_4619; alcohol dehydrogenase, propanol-preferring: BAA_2330.
trans-3-Chloroallyl aldehyde => trans-3-Chloroacrylic acid. trans-3-Chloroallyl aldehyde + H2O <=> trans-3-Chloroacrylic acid + 2 H+ (R05237, EC 1.2.1.3). Catalysed by aldehyde dehydrogenase (NAD+): BAA_1364, BAA_2893, dhaS.
cis-3-Chloro-2-propene-1-ol => cis-3-Chloroallyl aldehyde. cis-3-Chloro-2-propene-1-ol + NAD+ <=> cis-3-Chloroallyl aldehyde + NADH + H+ (R05234, EC 1.1.1.1). Catalysed by S-(hydroxymethyl)glutathione dehydrogenase / alcohol dehydrogenase: BAA_3180; acetaldehyde dehydrogenase / alcohol dehydrogenase: BAA_4619; alcohol dehydrogenase, propanol-preferring: BAA_2330.
cis-3-Chloroallyl aldehyde => cis-3-Chloroacrylic acid. cis-3-Chloroallyl aldehyde + H2O <=> cis-3-Chloroacrylic acid + 2 H+ (R05238, EC 1.2.1.3). Catalysed by aldehyde dehydrogenase (NAD+): BAA_1364, BAA_2893, dhaS.
